L-valine biosynthesis in an organism or community that the file does not name
Subsystem of MAGs_co_1157 (ParkinsonLab/ChickenGIT_modeling), a genome-scale metabolic model of an organism or community that the file does not name. It holds 21 reactions and 4 genes.

- 2-Oxoglutarate + L-Leucine <=> L-Glutamate + 4MOP in the cytosol. L-Leucine:2-oxoglutarate aminotransferase (EC 2.6.1.42), no gene assigned.
- 2-Oxoglutarate + L-Valine <=> L-Glutamate + 3-Methyl-2-oxobutanoate in the cytosol. L-Valine:2-oxoglutarate aminotransferase (EC 2.6.1.42), no gene assigned.
- 2-Oxoglutarate + L-Isoleucine <=> L-Glutamate + 3MOP in the cytosol. L-Isoleucine:2-oxoglutarate aminotransferase (EC 2.6.1.42), no gene assigned.
- NADP + (2R)-2,3-dihydroxy-3-methylbutanoate <=> H+ + NADPH + (2S)-2-hydroxy-2-methyl-3-oxobutanoate in the cytosol. (R)-2,3-Dihydroxy-3-methylbutanoate:NADP+ oxidoreductase (isomerizing) (EC 1.1.1.86, 1.1.1.89), encoded by MAGs_co_1157_fna24_9734_10726 or MAGs_co_1157_fna5_70329_71300.
- TPP + (2S)-2-hydroxy-2-methyl-3-oxobutanoate <=> Pyruvate + 2-Hydroxyethyl-ThPP in the cytosol. (S)-2-Acetolactate pyruvate-lyase (carboxylating) (EC 2.2.1.6, 4.1.3.18), encoded by MAGs_co_1157_fna24_7573_9219.
- H+ + 2 Pyruvate => CO2 + ALCTT in the cytosol. pyruvate:pyruvate acetaldehydetransferase (decarboxylating) (EC 2.2.1.6, 4.1.3.18), encoded by MAGs_co_1157_fna24_7573_9219.
- ALCTT + TPP <=> Pyruvate + 2-Hydroxyethyl-ThPP in the cytosol. 2-Acetolactate pyruvate-lyase (carboxylating) (EC 2.2.1.6, 4.1.3.18), encoded by MAGs_co_1157_fna24_7573_9219.
- H+ + Pyruvate + TPP => CO2 + 2-Hydroxyethyl-ThPP in the cytosol. pyruvate:thiamin diphosphate acetaldehydetransferase (decarboxylating) (EC 2.2.1.6, 4.1.3.18), encoded by MAGs_co_1157_fna24_7573_9219.
- 2-Hydroxyethyl-ThPP + 2-Oxobutyrate <=> TPP + 2-Aceto-2-hydroxybutanoate in the cytosol. (S)-2-Aceto-2-hydroxybutanoate pyruvate-lyase (carboxylating) (EC 2.2.1.6, 4.1.3.18), encoded by MAGs_co_1157_fna24_7573_9219.
- 2-Aceto-2-hydroxybutanoate <=> (R)-3-Hydroxy-3-methyl-2-oxopentanoate in the cytosol. (S)-2-Aceto-2-hydroxybutanoate:NADP+ oxidoreductase (isomerizing) (EC 1.1.1.86, 1.1.1.89), encoded by MAGs_co_1157_fna24_9734_10726 or MAGs_co_1157_fna5_70329_71300.
- NADP + 2,3-Dihydroxy-3-methylvalerate <=> H+ + NADPH + (R)-3-Hydroxy-3-methyl-2-oxopentanoate in the cytosol. (R)-2,3-Dihydroxy-3-methylpentanoate:NADP+ oxidoreductase (isomerizing) (EC 1.1.1.86, 1.1.1.89), encoded by MAGs_co_1157_fna24_9734_10726 or MAGs_co_1157_fna5_70329_71300.
- H+ + NADPH + 2-Aceto-2-hydroxybutanoate <=> NADP + 2,3-Dihydroxy-3-methylvalerate in the cytosol. ketol-acid reductoisomerase (2-Acetolactate) (EC 1.1.1.86, 1.1.1.89), encoded by MAGs_co_1157_fna24_9734_10726 or MAGs_co_1157_fna5_70329_71300.
- 2,3-Dihydroxy-3-methylvalerate => H2O + 3MOP in the cytosol. (R)-2,3-Dihydroxy-3-methylpentanoate hydro-lyase (EC 4.2.1.9), encoded by MAGs_co_1157_fna24_10743_12410.
- 2,3-Dihydroxy-3-methylvalerate => H2O + (R)-2-Oxo-3-methylpentanoate in the cytosol. dihydroxy-acid dehydratase (2,3-dihydroxy-3-methylpentanoate) (EC 4.2.1.9), encoded by MAGs_co_1157_fna24_10743_12410.
- H+ + Pyruvate + 2-Oxobutyrate => CO2 + 2-Aceto-2-hydroxybutanoate in the cytosol. pyruvate:2-oxobutanoate acetaldehydetransferase (decarboxylating) (EC 2.2.1.6, 4.1.3.18), encoded by MAGs_co_1157_fna24_7573_9219.
- H+ + 2 Pyruvate => CO2 + (2S)-2-hydroxy-2-methyl-3-oxobutanoate in the cytosol. pyruvate:pyruvate acetaldehydetransferase (decarboxylating) (EC 2.2.1.6, 4.1.3.18), encoded by MAGs_co_1157_fna24_7573_9219.
- (2S)-2-hydroxy-2-methyl-3-oxobutanoate <=> 2-Oxo-3-hydroxyisovalerate in the cytosol. (S)-2-Acetolactate methylmutase (EC 1.1.1.86, 1.1.1.89), encoded by MAGs_co_1157_fna24_9734_10726 or MAGs_co_1157_fna5_70329_71300.
- NADP + 2,3-Dihydroxy-isovalerate <=> H+ + NADPH + 2-Oxo-3-hydroxyisovalerate in the cytosol. (R)-2,3-Dihydroxy-3-methylbutanoate:NADP+ oxidoreductase (isomerizing) (EC 1.1.1.86, 1.1.1.89), encoded by MAGs_co_1157_fna24_9734_10726 or MAGs_co_1157_fna5_70329_71300.
- H+ + ALCTT + NADPH => NADP + 2,3-Dihydroxy-isovalerate in the cytosol. 2,3-Dihydroxy-3-methylbutanoate:NADP+ oxidoreductase (isomerizing) (EC 1.1.1.86, 1.1.1.89), encoded by MAGs_co_1157_fna24_9734_10726 or MAGs_co_1157_fna5_70329_71300.
- 2,3-Dihydroxy-isovalerate => H2O + 3-Methyl-2-oxobutanoate in the cytosol. 2,3-Dihydroxy-3-methylbutanoate hydro-lyase (EC 4.2.1.9), encoded by MAGs_co_1157_fna24_10743_12410.
- (2R)-2,3-dihydroxy-3-methylbutanoate => H2O + 3-Methyl-2-oxobutanoate in the cytosol. (R)-2,3-Dihydroxy-3-methylbutanoate hydro-lyase (EC 4.2.1.9), encoded by MAGs_co_1157_fna24_10743_12410.

Genes: MAGs_co_1157_fna24_7573_9219, MAGs_co_1157_fna24_10743_12410, MAGs_co_1157_fna24_9734_10726, MAGs_co_1157_fna5_70329_71300